bin31_IDBA_re-assembly_contigs.fa_assembly.RAST.mdl (vicru93/Community-scale-metabolic-modelling-in-AD): Transport
Organism: an organism or community that the file does not name
34 reactions and 68 genes.
The model file names no subsystems; reactions are grouped by the subsystem or pathway that their identifiers have in BiGG, VMH, KEGG or MetaCyc, so a group may be only a fragment of its pathway.

reaction | equation | compartment | EC | gene rule | PMID
Transport of dicarboxylates, extracellular | H+ [extracellular space] + Fumarate [extracellular space] <-> H+ [cytosol] + Fumarate [cytosol] | several | 2.A.56.-.- | bin31_IDBA_re-assembly_contigs.fa_assembly.RAST.CDS.1958_mRNA and bin31_IDBA_re-assembly_contigs.fa_assembly.RAST.CDS.1958 and bin31_IDBA_re-assembly_contigs.fa_assembly.RAST.CDS.1627 and bin31_IDBA_re-assembly_contigs.fa_assembly.RAST.CDS.1627_mRNA | -
4-Hydroxybenzoate transport via proton symport | H+ [extracellular space] + 4-Hydroxybenzoate [extracellular space] <-> H+ [cytosol] + 4-Hydroxybenzoate [cytosol] | several | - | bin31_IDBA_re-assembly_contigs.fa_assembly.RAST.CDS.1144_mRNA and bin31_IDBA_re-assembly_contigs.fa_assembly.RAST.CDS.1144 | -
L-methionine R-oxide transport via ABC system | H2O [cytosol] + ATP [cytosol] + L-methionine R-oxide [extracellular space] -> ADP [cytosol] + Phosphate [cytosol] + H+ [cytosol] + L-methionine R-oxide [cytosol] | several | - | bin31_IDBA_re-assembly_contigs.fa_assembly.RAST.CDS.106 and bin31_IDBA_re-assembly_contigs.fa_assembly.RAST.CDS.1001 and bin31_IDBA_re-assembly_contigs.fa_assembly.RAST.CDS.106_mRNA and bin31_IDBA_re-assembly_contigs.fa_assembly.RAST.CDS.108 and bin31_IDBA_re-assembly_contigs.fa_assembly.RAST.CDS.2139 and bin31_IDBA_re-assembly_contigs.fa_assembly.RAST.CDS.2139_mRNA and bin31_IDBA_re-assembly_contigs.fa_assembly.RAST.CDS.108_mRNA and bin31_IDBA_re-assembly_contigs.fa_assembly.RAST.CDS.1001_mRNA | -
Lead (Pb+2) ABC transporter | H2O [cytosol] + ATP [cytosol] + Pb [cytosol] -> ADP [cytosol] + Phosphate [cytosol] + H+ [cytosol] + Pb [extracellular space] | several | - | bin31_IDBA_re-assembly_contigs.fa_assembly.RAST.CDS.663 and bin31_IDBA_re-assembly_contigs.fa_assembly.RAST.CDS.122 and bin31_IDBA_re-assembly_contigs.fa_assembly.RAST.CDS.479 and bin31_IDBA_re-assembly_contigs.fa_assembly.RAST.CDS.658 and bin31_IDBA_re-assembly_contigs.fa_assembly.RAST.CDS.1560 and bin31_IDBA_re-assembly_contigs.fa_assembly.RAST.CDS.2160 and bin31_IDBA_re-assembly_contigs.fa_assembly.RAST.CDS.1884 and bin31_IDBA_re-assembly_contigs.fa_assembly.RAST.CDS.1271 | -
arsenobetaine transport in via proton symport | H+ [extracellular space] + ARSENOBETAINE [extracellular space] <-> H+ [cytosol] + ARSENOBETAINE [cytosol] | several | - | bin31_IDBA_re-assembly_contigs.fa_assembly.RAST.CDS.48_mRNA and bin31_IDBA_re-assembly_contigs.fa_assembly.RAST.CDS.48 | -
salicin transport via PEP:Pyr PTS | Phosphoenolpyruvate [cytosol] + Salicin [extracellular space] <-> Pyruvate [cytosol] + Salicin-6P [cytosol] | several | - | bin31_IDBA_re-assembly_contigs.fa_assembly.RAST.CDS.231_mRNA and bin31_IDBA_re-assembly_contigs.fa_assembly.RAST.CDS.231 | -
Galactitol transport via PEP:Pyr PTS | Phosphoenolpyruvate [cytosol] + Dulcose [extracellular space] <-> Pyruvate [cytosol] + Galactitol 1-phosphate [cytosol] | several | - | bin31_IDBA_re-assembly_contigs.fa_assembly.RAST.CDS.231_mRNA and bin31_IDBA_re-assembly_contigs.fa_assembly.RAST.CDS.231 | -
N-Acetyl-D-glucosamine transport via PEP:Pyr PTS | Phosphoenolpyruvate [cytosol] + N-Acetyl-D-glucosamine [extracellular space] <-> Pyruvate [cytosol] + N-Acetyl-D-glucosamine 6-phosphate [cytosol] | several | - | bin31_IDBA_re-assembly_contigs.fa_assembly.RAST.CDS.231_mRNA and bin31_IDBA_re-assembly_contigs.fa_assembly.RAST.CDS.231 | -
D-mannose transport via PEP:Pyr PTS | Phosphoenolpyruvate [cytosol] + D-Mannose [extracellular space] <-> Pyruvate [cytosol] + D-mannose-6-phosphate [cytosol] | several | - | bin31_IDBA_re-assembly_contigs.fa_assembly.RAST.CDS.231_mRNA and bin31_IDBA_re-assembly_contigs.fa_assembly.RAST.CDS.231 | -
trehalose transport via PEP:Pyr PTS | Phosphoenolpyruvate [cytosol] + TRHL [extracellular space] <-> Pyruvate [cytosol] + Trehalose 6-phosphate [cytosol] | several | - | bin31_IDBA_re-assembly_contigs.fa_assembly.RAST.CDS.231_mRNA and bin31_IDBA_re-assembly_contigs.fa_assembly.RAST.CDS.231 | -
Cadmium-translocating P-type ATPase | H2O [cytosol] + ATP [cytosol] + Cd2+ [cytosol] -> ADP [cytosol] + Phosphate [cytosol] + H+ [cytosol] + Cd2+ [extracellular space] | several | 3.6.3.3, 3.6.3.46 | bin31_IDBA_re-assembly_contigs.fa_assembly.RAST.CDS.663 and bin31_IDBA_re-assembly_contigs.fa_assembly.RAST.CDS.122 and bin31_IDBA_re-assembly_contigs.fa_assembly.RAST.CDS.479 and bin31_IDBA_re-assembly_contigs.fa_assembly.RAST.CDS.658 and bin31_IDBA_re-assembly_contigs.fa_assembly.RAST.CDS.1560 and bin31_IDBA_re-assembly_contigs.fa_assembly.RAST.CDS.2160 and bin31_IDBA_re-assembly_contigs.fa_assembly.RAST.CDS.1884 and bin31_IDBA_re-assembly_contigs.fa_assembly.RAST.CDS.1271 | -
cadminum transport out via antiport | H+ [extracellular space] + K+ [extracellular space] + Cd2+ [cytosol] <-> H+ [cytosol] + K+ [cytosol] + Cd2+ [extracellular space] | several | - | bin31_IDBA_re-assembly_contigs.fa_assembly.RAST.CDS.1930 and bin31_IDBA_re-assembly_contigs.fa_assembly.RAST.CDS.1930_mRNA and bin31_IDBA_re-assembly_contigs.fa_assembly.RAST.CDS.1116_mRNA and bin31_IDBA_re-assembly_contigs.fa_assembly.RAST.CDS.1116 | -
Copper transport via ABC system | H2O [cytosol] + ATP [cytosol] + Cu2+ [extracellular space] -> ADP [cytosol] + Phosphate [cytosol] + Cu2+ [cytosol] + H+ [cytosol] | several | - | bin31_IDBA_re-assembly_contigs.fa_assembly.RAST.CDS.663 and bin31_IDBA_re-assembly_contigs.fa_assembly.RAST.CDS.122 and bin31_IDBA_re-assembly_contigs.fa_assembly.RAST.CDS.479 and bin31_IDBA_re-assembly_contigs.fa_assembly.RAST.CDS.658 and bin31_IDBA_re-assembly_contigs.fa_assembly.RAST.CDS.1560 and bin31_IDBA_re-assembly_contigs.fa_assembly.RAST.CDS.2160 and bin31_IDBA_re-assembly_contigs.fa_assembly.RAST.CDS.1884 and bin31_IDBA_re-assembly_contigs.fa_assembly.RAST.CDS.1271 | -
nickel transport via ABC system | H2O [cytosol] + ATP [cytosol] + Ni2+ [extracellular space] -> ADP [cytosol] + Phosphate [cytosol] + H+ [cytosol] + Ni2+ [cytosol] | several | 3.6.3.24 | bin31_IDBA_re-assembly_contigs.fa_assembly.RAST.CDS.1164 and bin31_IDBA_re-assembly_contigs.fa_assembly.RAST.CDS.541 and bin31_IDBA_re-assembly_contigs.fa_assembly.RAST.CDS.541_mRNA and bin31_IDBA_re-assembly_contigs.fa_assembly.RAST.CDS.540_mRNA and bin31_IDBA_re-assembly_contigs.fa_assembly.RAST.CDS.1163 and bin31_IDBA_re-assembly_contigs.fa_assembly.RAST.CDS.540 | -
D-methionine transport via ABC system | H2O [cytosol] + ATP [cytosol] + D-Methionine [extracellular space] -> ADP [cytosol] + Phosphate [cytosol] + H+ [cytosol] + D-Methionine [cytosol] | several | 7.4.2.j | bin31_IDBA_re-assembly_contigs.fa_assembly.RAST.CDS.106 and bin31_IDBA_re-assembly_contigs.fa_assembly.RAST.CDS.1001 and bin31_IDBA_re-assembly_contigs.fa_assembly.RAST.CDS.106_mRNA and bin31_IDBA_re-assembly_contigs.fa_assembly.RAST.CDS.108 and bin31_IDBA_re-assembly_contigs.fa_assembly.RAST.CDS.2139 and bin31_IDBA_re-assembly_contigs.fa_assembly.RAST.CDS.2139_mRNA and bin31_IDBA_re-assembly_contigs.fa_assembly.RAST.CDS.108_mRNA and bin31_IDBA_re-assembly_contigs.fa_assembly.RAST.CDS.1001_mRNA | -
ATP phosphohydrolase (disaccharide-importing) | H2O [cytosol] + ATP [cytosol] + Amylotriose [extracellular space] -> ADP [cytosol] + Phosphate [cytosol] + H+ [cytosol] + Amylotriose [cytosol] | several | 3.6.3.18 | bin31_IDBA_re-assembly_contigs.fa_assembly.RAST.CDS.216 and bin31_IDBA_re-assembly_contigs.fa_assembly.RAST.CDS.216_mRNA and bin31_IDBA_re-assembly_contigs.fa_assembly.RAST.CDS.577_mRNA and bin31_IDBA_re-assembly_contigs.fa_assembly.RAST.CDS.577 | -
Maltose-ABC transport | H2O [cytosol] + ATP [cytosol] + Maltose [extracellular space] -> ADP [cytosol] + Phosphate [cytosol] + H+ [cytosol] + Maltose [cytosol] | several | 3.6.3.19, 3.6.3.18 | (bin31_IDBA_re-assembly_contigs.fa_assembly.RAST.CDS.216 and bin31_IDBA_re-assembly_contigs.fa_assembly.RAST.CDS.216_mRNA and bin31_IDBA_re-assembly_contigs.fa_assembly.RAST.CDS.577_mRNA and bin31_IDBA_re-assembly_contigs.fa_assembly.RAST.CDS.577) or (bin31_IDBA_re-assembly_contigs.fa_assembly.RAST.CDS.218_mRNA and bin31_IDBA_re-assembly_contigs.fa_assembly.RAST.CDS.217 and bin31_IDBA_re-assembly_contigs.fa_assembly.RAST.CDS.219_mRNA and bin31_IDBA_re-assembly_contigs.fa_assembly.RAST.CDS.219 and bin31_IDBA_re-assembly_contigs.fa_assembly.RAST.CDS.218 and bin31_IDBA_re-assembly_contigs.fa_assembly.RAST.CDS.217_mRNA) or (bin31_IDBA_re-assembly_contigs.fa_assembly.RAST.CDS.1480 and bin31_IDBA_re-assembly_contigs.fa_assembly.RAST.CDS.1481 and bin31_IDBA_re-assembly_contigs.fa_assembly.RAST.CDS.1481_mRNA and bin31_IDBA_re-assembly_contigs.fa_assembly.RAST.CDS.1480_mRNA) | -
ecotine transport in via ABC system | H2O [cytosol] + ATP [cytosol] + Ectoine [extracellular space] -> ADP [cytosol] + Phosphate [cytosol] + H+ [cytosol] + Ectoine [cytosol] | several | - | bin31_IDBA_re-assembly_contigs.fa_assembly.RAST.CDS.464_mRNA and bin31_IDBA_re-assembly_contigs.fa_assembly.RAST.CDS.463_mRNA and bin31_IDBA_re-assembly_contigs.fa_assembly.RAST.CDS.464 and bin31_IDBA_re-assembly_contigs.fa_assembly.RAST.CDS.462_mRNA and bin31_IDBA_re-assembly_contigs.fa_assembly.RAST.CDS.462 and bin31_IDBA_re-assembly_contigs.fa_assembly.RAST.CDS.463 | -
ZN2t4 | Zn2+ [cytosol] + H+ [extracellular space] + K+ [extracellular space] <-> Zn2+ [extracellular space] + H+ [cytosol] + K+ [cytosol] | several | - | bin31_IDBA_re-assembly_contigs.fa_assembly.RAST.CDS.1930 and bin31_IDBA_re-assembly_contigs.fa_assembly.RAST.CDS.1930_mRNA and bin31_IDBA_re-assembly_contigs.fa_assembly.RAST.CDS.1116_mRNA and bin31_IDBA_re-assembly_contigs.fa_assembly.RAST.CDS.1116 | -
Glycine betaine transport via proton symport, reversible | H+ [extracellular space] + BET [extracellular space] <-> H+ [cytosol] + BET [cytosol] | several | 2.A.1.6.- | bin31_IDBA_re-assembly_contigs.fa_assembly.RAST.CDS.48_mRNA and bin31_IDBA_re-assembly_contigs.fa_assembly.RAST.CDS.48 | -
L-methionine S-oxide transport via ABC system | H2O [cytosol] + ATP [cytosol] + L-Methionine S-oxide [extracellular space] -> ADP [cytosol] + Phosphate [cytosol] + H+ [cytosol] + L-Methionine S-oxide [cytosol] | several | - | bin31_IDBA_re-assembly_contigs.fa_assembly.RAST.CDS.106 and bin31_IDBA_re-assembly_contigs.fa_assembly.RAST.CDS.1001 and bin31_IDBA_re-assembly_contigs.fa_assembly.RAST.CDS.106_mRNA and bin31_IDBA_re-assembly_contigs.fa_assembly.RAST.CDS.108 and bin31_IDBA_re-assembly_contigs.fa_assembly.RAST.CDS.2139 and bin31_IDBA_re-assembly_contigs.fa_assembly.RAST.CDS.2139_mRNA and bin31_IDBA_re-assembly_contigs.fa_assembly.RAST.CDS.108_mRNA and bin31_IDBA_re-assembly_contigs.fa_assembly.RAST.CDS.1001_mRNA | -
magnesium transport in/out via permease (no H+) | Mg [cytosol] <-> Mg [extracellular space] | several | 1.A.35.-.- | bin31_IDBA_re-assembly_contigs.fa_assembly.RAST.CDS.1776 and bin31_IDBA_re-assembly_contigs.fa_assembly.RAST.CDS.1776_mRNA | -
sulfate transport in via proton symport | Sulfate [extracellular space] + H+ [extracellular space] <-> Sulfate [cytosol] + H+ [cytosol] | several | 2.A.53.-.- | bin31_IDBA_re-assembly_contigs.fa_assembly.RAST.CDS.103_mRNA and bin31_IDBA_re-assembly_contigs.fa_assembly.RAST.CDS.103 | -
Biotin ABC transporter | H2O [cytosol] + ATP [cytosol] + BIOT [extracellular space] -> ADP [cytosol] + Phosphate [cytosol] + H+ [cytosol] + BIOT [cytosol] | several | - | bin31_IDBA_re-assembly_contigs.fa_assembly.RAST.CDS.2069 and bin31_IDBA_re-assembly_contigs.fa_assembly.RAST.CDS.2069_mRNA and bin31_IDBA_re-assembly_contigs.fa_assembly.RAST.CDS.2068_mRNA and bin31_IDBA_re-assembly_contigs.fa_assembly.RAST.CDS.2068 | -
cytochrome-c oxidase (2 protons translocated) | 0.5 O2 [cytosol] + 4 H+ [cytosol] + 3 Cytochrome c2+ [cytosol] <-> H2O [cytosol] + 2 H+ [extracellular space] + 3 Cytochrome c3+ [cytosol] | several | - | bin31_IDBA_re-assembly_contigs.fa_assembly.RAST.CDS.1040_mRNA and bin31_IDBA_re-assembly_contigs.fa_assembly.RAST.CDS.1040 and bin31_IDBA_re-assembly_contigs.fa_assembly.RAST.CDS.1738_mRNA and bin31_IDBA_re-assembly_contigs.fa_assembly.RAST.CDS.1738 | -
Tetrathionate transport in via proton symport | H+ [extracellular space] + Tetrathionate [extracellular space] <-> H+ [cytosol] + Tetrathionate [cytosol] | several | - | - | -
ATP phosphohydrolase (ferric-ion-transporting) | H2O [cytosol] + ATP [cytosol] + fe3 [extracellular space] -> ADP [cytosol] + Phosphate [cytosol] + H+ [cytosol] + fe3 [cytosol] | several | 3.6.3.30 | - | -
D-lactate transport via proton symport (periplasm) | H+ [extracellular space] + D-Lactate [extracellular space] <-> H+ [cytosol] + D-Lactate [cytosol] | several | - | - | -
AMP transport in/out via proton symport | AMP [extracellular space] + H+ [extracellular space] -> AMP [cytosol] + H+ [cytosol] | several | - | - | -
5-Methylthio-D-ribose transport in/out via proton symport | H+ [cytosol] + 5-Methylthio-D-ribose [cytosol] -> H+ [extracellular space] + 5-Methylthio-D-ribose [extracellular space] | several | - | - | -
calcium transport in/out via proton antiporter | Ca2+ [extracellular space] + H+ [cytosol] -> Ca2+ [cytosol] + H+ [extracellular space] | several | 2.A.19.-.- | - | -
riboflavin transport in via proton symport | H+ [extracellular space] + Riboflavin [extracellular space] -> H+ [cytosol] + Riboflavin [cytosol] | several | - | - | -
manganese transport in via proton symport | Mn2+ [extracellular space] + H+ [extracellular space] -> Mn2+ [cytosol] + H+ [cytosol] | several | 2.A.55.-.- | - | -
folate transport via proton simport | H+ [extracellular space] + Folate [extracellular space] -> H+ [cytosol] + Folate [cytosol] | several | - | - | -

Genes: bin31_IDBA_re-assembly_contigs.fa_assembly.RAST.CDS.1958_mRNA, bin31_IDBA_re-assembly_contigs.fa_assembly.RAST.CDS.1958, bin31_IDBA_re-assembly_contigs.fa_assembly.RAST.CDS.1627, bin31_IDBA_re-assembly_contigs.fa_assembly.RAST.CDS.1627_mRNA, bin31_IDBA_re-assembly_contigs.fa_assembly.RAST.CDS.1144_mRNA, bin31_IDBA_re-assembly_contigs.fa_assembly.RAST.CDS.1144, bin31_IDBA_re-assembly_contigs.fa_assembly.RAST.CDS.106, bin31_IDBA_re-assembly_contigs.fa_assembly.RAST.CDS.1001, bin31_IDBA_re-assembly_contigs.fa_assembly.RAST.CDS.106_mRNA, bin31_IDBA_re-assembly_contigs.fa_assembly.RAST.CDS.108, bin31_IDBA_re-assembly_contigs.fa_assembly.RAST.CDS.2139, bin31_IDBA_re-assembly_contigs.fa_assembly.RAST.CDS.2139_mRNA, bin31_IDBA_re-assembly_contigs.fa_assembly.RAST.CDS.108_mRNA, bin31_IDBA_re-assembly_contigs.fa_assembly.RAST.CDS.1001_mRNA, bin31_IDBA_re-assembly_contigs.fa_assembly.RAST.CDS.663, bin31_IDBA_re-assembly_contigs.fa_assembly.RAST.CDS.122, bin31_IDBA_re-assembly_contigs.fa_assembly.RAST.CDS.479, bin31_IDBA_re-assembly_contigs.fa_assembly.RAST.CDS.658, bin31_IDBA_re-assembly_contigs.fa_assembly.RAST.CDS.1560, bin31_IDBA_re-assembly_contigs.fa_assembly.RAST.CDS.2160, bin31_IDBA_re-assembly_contigs.fa_assembly.RAST.CDS.1884, bin31_IDBA_re-assembly_contigs.fa_assembly.RAST.CDS.1271, bin31_IDBA_re-assembly_contigs.fa_assembly.RAST.CDS.48_mRNA, bin31_IDBA_re-assembly_contigs.fa_assembly.RAST.CDS.48, bin31_IDBA_re-assembly_contigs.fa_assembly.RAST.CDS.231_mRNA, bin31_IDBA_re-assembly_contigs.fa_assembly.RAST.CDS.231, bin31_IDBA_re-assembly_contigs.fa_assembly.RAST.CDS.1164, bin31_IDBA_re-assembly_contigs.fa_assembly.RAST.CDS.541, bin31_IDBA_re-assembly_contigs.fa_assembly.RAST.CDS.541_mRNA, bin31_IDBA_re-assembly_contigs.fa_assembly.RAST.CDS.540_mRNA, bin31_IDBA_re-assembly_contigs.fa_assembly.RAST.CDS.1163, bin31_IDBA_re-assembly_contigs.fa_assembly.RAST.CDS.540, bin31_IDBA_re-assembly_contigs.fa_assembly.RAST.CDS.216, bin31_IDBA_re-assembly_contigs.fa_assembly.RAST.CDS.216_mRNA, bin31_IDBA_re-assembly_contigs.fa_assembly.RAST.CDS.577_mRNA, bin31_IDBA_re-assembly_contigs.fa_assembly.RAST.CDS.577, bin31_IDBA_re-assembly_contigs.fa_assembly.RAST.CDS.218_mRNA, bin31_IDBA_re-assembly_contigs.fa_assembly.RAST.CDS.217, bin31_IDBA_re-assembly_contigs.fa_assembly.RAST.CDS.219_mRNA, bin31_IDBA_re-assembly_contigs.fa_assembly.RAST.CDS.219, bin31_IDBA_re-assembly_contigs.fa_assembly.RAST.CDS.218, bin31_IDBA_re-assembly_contigs.fa_assembly.RAST.CDS.217_mRNA, bin31_IDBA_re-assembly_contigs.fa_assembly.RAST.CDS.1480, bin31_IDBA_re-assembly_contigs.fa_assembly.RAST.CDS.1481, bin31_IDBA_re-assembly_contigs.fa_assembly.RAST.CDS.1481_mRNA, bin31_IDBA_re-assembly_contigs.fa_assembly.RAST.CDS.1480_mRNA, bin31_IDBA_re-assembly_contigs.fa_assembly.RAST.CDS.464_mRNA, bin31_IDBA_re-assembly_contigs.fa_assembly.RAST.CDS.463_mRNA, bin31_IDBA_re-assembly_contigs.fa_assembly.RAST.CDS.464, bin31_IDBA_re-assembly_contigs.fa_assembly.RAST.CDS.462_mRNA, bin31_IDBA_re-assembly_contigs.fa_assembly.RAST.CDS.462, bin31_IDBA_re-assembly_contigs.fa_assembly.RAST.CDS.463, bin31_IDBA_re-assembly_contigs.fa_assembly.RAST.CDS.1930, bin31_IDBA_re-assembly_contigs.fa_assembly.RAST.CDS.1930_mRNA, bin31_IDBA_re-assembly_contigs.fa_assembly.RAST.CDS.1116_mRNA, bin31_IDBA_re-assembly_contigs.fa_assembly.RAST.CDS.1116, bin31_IDBA_re-assembly_contigs.fa_assembly.RAST.CDS.1776, bin31_IDBA_re-assembly_contigs.fa_assembly.RAST.CDS.1776_mRNA, bin31_IDBA_re-assembly_contigs.fa_assembly.RAST.CDS.103_mRNA, bin31_IDBA_re-assembly_contigs.fa_assembly.RAST.CDS.103, bin31_IDBA_re-assembly_contigs.fa_assembly.RAST.CDS.2069, bin31_IDBA_re-assembly_contigs.fa_assembly.RAST.CDS.2069_mRNA, bin31_IDBA_re-assembly_contigs.fa_assembly.RAST.CDS.2068_mRNA, bin31_IDBA_re-assembly_contigs.fa_assembly.RAST.CDS.2068, bin31_IDBA_re-assembly_contigs.fa_assembly.RAST.CDS.1040_mRNA, bin31_IDBA_re-assembly_contigs.fa_assembly.RAST.CDS.1040, bin31_IDBA_re-assembly_contigs.fa_assembly.RAST.CDS.1738_mRNA, bin31_IDBA_re-assembly_contigs.fa_assembly.RAST.CDS.1738